One subsystem of YL58 (AGStecher/OMM12-Resource), a genome-scale metabolic model of Blautia producta: 15 reactions and 4 genes.

1. cellobiose glucohydrolase, EC 3.2.1.21
   H2O + CELB => 2 beta-D-Glucose  (cytosol)
   Genes: QQQ91644_1 or QQQ94715_1 or QQQ94729_1 or QQQ95052_1

2. cellobiose glucohydrolase, EC 3.2.1.21
   H2O + CELB => 2 D-Glucose  (cytosol)
   Genes: QQQ91644_1 or QQQ94715_1 or QQQ94729_1 or QQQ95052_1

3. beta-glucosidase (methyl-alpha-D-glucoside), EC 3.2.1.21
   H2O + alpha-Methyl-D-glucoside <=> D-Glucose + Methanol  (cytosol)
   Genes: QQQ91644_1 or QQQ94715_1 or QQQ94729_1 or QQQ95052_1

4. beta-glucosidase, EC 3.2.1.21
   H2O + beta-Methylglucoside <=> D-Glucose + Methanol  (cytosol)
   Genes: QQQ91644_1 or QQQ94715_1 or QQQ94729_1 or QQQ95052_1

5. beta-D-Glucosyl-2-coumarinate glucohydrolase, EC 3.2.1.21
   H2O + beta-D-Glucosyl-2-coumarinate => D-Glucose + 2-Coumarinate  (cytosol)
   Genes: QQQ91644_1 or QQQ94715_1 or QQQ94729_1 or QQQ95052_1

6. D-Glucoside glucohydrolase, EC 3.2.1.21
   H2O + D-Glucoside => D-Glucose + ROH  (cytosol)
   Genes: QQQ91644_1 or QQQ94715_1 or QQQ94729_1 or QQQ95052_1

7. Cyanoglycoside glucohydrolase, EC 3.2.1.21
   H2O + Cyanoglycoside => D-Glucose + Cyanohydrin  (cytosol)
   Genes: QQQ91644_1 or QQQ94715_1 or QQQ94729_1 or QQQ95052_1

8. cellobiose glucohydrolase, EC 3.2.1.21
   H2O + beta-Cellobiose => 2 beta-D-Glucose  (cytosol)
   Genes: QQQ91644_1 or QQQ94715_1 or QQQ94729_1 or QQQ95052_1

9. cellobiose glucohydrolase, EC 3.2.1.21
   H2O + alpha-Cellobiose => 2 ALPHA-D-GLUCOSE  (cytosol)
   Genes: QQQ91644_1 or QQQ94715_1 or QQQ94729_1 or QQQ95052_1

10. Cyanoglycoside glucohydrolase, EC 3.2.1.21
   H2O + Cyanoglycoside => beta-D-Glucose + Cyanohydrin  (cytosol)
   Genes: QQQ91644_1 or QQQ94715_1 or QQQ94729_1 or QQQ95052_1

11. Cyanoglycoside glucohydrolase, EC 3.2.1.21
   H2O + Cyanoglycoside => Cyanohydrin + ALPHA-D-GLUCOSE  (cytosol)
   Genes: QQQ91644_1 or QQQ94715_1 or QQQ94729_1 or QQQ95052_1

12. beta-D-Glucosyl-2-coumarinate glucohydrolase, EC 3.2.1.21
   H2O + beta-D-Glucosyl-2-coumarinate => beta-D-Glucose + 2-Coumarinate  (cytosol)
   Genes: QQQ91644_1 or QQQ94715_1 or QQQ94729_1 or QQQ95052_1

13. beta-D-Glucosyl-2-coumarinate glucohydrolase, EC 3.2.1.21
   H2O + beta-D-Glucosyl-2-coumarinate => 2-Coumarinate + ALPHA-D-GLUCOSE  (cytosol)
   Genes: QQQ91644_1 or QQQ94715_1 or QQQ94729_1 or QQQ95052_1

14. 1,4-beta-D-Glucan glucohydrolase, EC 3.2.1.21
   H2O + Cellulose => beta-D-Glucose  (cytosol)
   Genes: QQQ91644_1 or QQQ94715_1 or QQQ94729_1 or QQQ95052_1

15. Extracellular cellulose degradation, EC 3.2.1.21
   499 H2O + Cellulose-e0 => 500 D-Glucose  (extracellular space)
   Genes: QQQ91644_1 or QQQ94715_1 or QQQ94729_1 or QQQ95052_1

Genes: QQQ91644_1, QQQ94715_1, QQQ94729_1, QQQ95052_1

Subsystem: linustatin bioactivation